Path2Models BMID000000140512: Biosynthesis of siderophore group nonribosomal peptides
Organism: Natrialba magadii (strain ATCC 43099 / DSM 3394 / NCIMB 2190 / MS3)
1 reaction and 2 genes.
The model assigns no subsystems; reactions are grouped by the KEGG pathway of their KEGG reaction, so a group may be only a fragment of its pathway. Arrows are two-way because the pipeline did not curate directions.

1. chorismate hydroxymutase, EC 5.4.4.2, 5.4.99.6
   chorismate(2-) <-> isochorismate(2-)  (intracellular)
   Genes: NMAG_RS17260 [Nmag_3570] or MetaCyc_GJAP_3624_MONOMER